Transport, Outer Membrane Porin in an organism or community that the file does not name
Subsystem of lane122s000537_shovill (franciscozorrilla/soil_auxo), a genome-scale metabolic model of an organism or community that the file does not name. It holds 86 reactions and 2 genes.
The model file names no subsystems; reactions are grouped by the subsystem or pathway that their identifiers have in BiGG, VMH, KEGG or MetaCyc, so a group may be only a fragment of its pathway.

reaction | equation | compartment | EC | gene rule | PMID
23CAMPtex: 23cAMP transport via diffusion (extracellular to periplasm) | 2',3'-Cyclic AMP [extracellular space] <=> 2',3'-Cyclic AMP [periplasm] | several | - | - | -
23CCMPtex: 23cCMP transport via diffusion (extracellular to periplasm) | 2',3'-Cyclic CMP [extracellular space] <=> 2',3'-Cyclic CMP [periplasm] | several | - | - | -
23CGMPtex: 23cGMP transport via diffusion (extracellular to periplasm) | 2',3'-Cyclic GMP [extracellular space] <=> 2',3'-Cyclic GMP [periplasm] | several | - | - | -
23CUMPtex: 23cUMP transport via diffusion (extracellular to periplasm) | 2',3'-Cyclic UMP [extracellular space] <=> 2',3'-Cyclic UMP [periplasm] | several | - | - | -
ACGAtex: N-Acetyl-D-glucosamine transport via diffusion (extracellular to periplasm) | N-Acetyl-D-glucosamine [extracellular space] <=> N-Acetyl-D-glucosamine [periplasm] | several | - | - | -
ACMANAtex: N-acetyl-D-mannosamine transport via diffusion (extracellular to periplasm) | N-Acetyl-D-mannosamine [extracellular space] <=> N-Acetyl-D-mannosamine [periplasm] | several | - | - | -
ACtex: Acetate transport via diffusion (extracellular to periplasm) | Acetate [extracellular space] <=> Acetate [periplasm] | several | - | contig00006_237 or contig00020_30 | -
ADEtex: Adenine transport via diffusion (extracellular to periplasm) | Adenine [extracellular space] <=> Adenine [periplasm] | several | - | - | -
ANHGMtex: GlcNAc-anhMurNAc transport via diffusion (extracellular to periplasm) | N-Acetyl-D-glucosamine(anhydrous)N-Acetylmuramic acid [extracellular space] <=> N-Acetyl-D-glucosamine(anhydrous)N-Acetylmuramic acid [periplasm] | several | - | - | -
ARBTtex: Arbutin transport via diffusion (extracellular to periplasm) | Arbutin [extracellular space] => Arbutin [periplasm] | several | - | - | -
ARGtex: L-arginine transport via diffusion (extracellular to periplasm) | L-Arginine [extracellular space] <=> L-Arginine [periplasm] | several | - | - | -
ASCBtex: L-ascorbate transport via diffusion (extracellular to periplasm) | L-Ascorbate [extracellular space] <=> L-Ascorbate [periplasm] | several | - | - | -
ASNtex: L-asparagine transport via diffusion (extracellular to periplasm) | L-Asparagine [extracellular space] <=> L-Asparagine [periplasm] | several | - | - | -
BUTSO3tex: Butanesulfonate transport via diffusion (extracellular to periplasm) | Butanesulfonate [extracellular space] <=> Butanesulfonate [periplasm] | several | - | contig00006_237 or contig00020_30 | -
BUTtex: Butyrate transport via diffusion (extracellular to periplasm) | Butyrate (n-C4:0) [extracellular space] <=> Butyrate (n-C4:0) [periplasm] | several | - | contig00006_237 or contig00020_30 | -
CA2tex: Calcium (Ca+2) transport via diffusion (extracellular to periplasm) | Calcium [extracellular space] <=> Calcium [periplasm] | several | 3.6.3.8 | contig00006_237 or contig00020_30 | -
CD2tex: Cadmium (Cd+2) transport via diffusion (extracellular to periplasm) | Cadmium [extracellular space] <=> Cadmium [periplasm] | several | - | contig00006_237 or contig00020_30 | -
CGLYtex: L-Cysteinylglycine transport via diffusion (extracellular to periplasm) | Cys Gly [extracellular space] <=> Cys Gly [periplasm] | several | - | - | -
CHTBStex: Chitobiose transport via diffusion (extracellular to periplasm) | N,N'-diacetylchitobiose [extracellular space] <=> N,N'-diacetylchitobiose [periplasm] | several | - | - | -
CLtex: Chloride (Cl-1) transport via diffusion (extracellular to periplasm) | Chloride [extracellular space] <=> Chloride [periplasm] | several | - | contig00006_237 or contig00020_30 | -
CO2tex: CO2 transport via diffusion (extracellular to periplasm) | CO2 [extracellular space] <=> CO2 [periplasm] | several | - | contig00006_237 or contig00020_30 (can also be spontaneous) | -
COBALT2tex: Cobalt (Co+2) transport via diffusion (extracellular to periplasm) | Co2+ [extracellular space] <=> Co2+ [periplasm] | several | - | contig00006_237 or contig00020_30 | -
CU2tex: Copper (Cu+2) transport via diffusion (extracellular to periplasm) | Copper [extracellular space] <=> Copper [periplasm] | several | - | contig00006_237 or contig00020_30 | -
CYStex: L-cysteine transport via diffusion (extracellular to periplasm) | L-Cysteine [extracellular space] <=> L-Cysteine [periplasm] | several | - | - | -
CYTDtex: Cytidine transport via diffusion (extracellular to periplasm) | Cytidine [extracellular space] <=> Cytidine [periplasm] | several | - | - | -
DALAtex: D-Alanine transport via diffusion (extracellular to periplasm) | D-Alanine [extracellular space] <=> D-Alanine [periplasm] | several | - | - | -
DAPtex: 1,5-Diaminopentane transport via diffusion (extracellular to periplasm) | 1,5-Diaminopentane [extracellular space] <=> 1,5-Diaminopentane [periplasm] | several | - | - | -
ETHSO3tex: Ethanesulfonate transport via diffusion (extracellular to periplasm) | Ethanesulfonate [extracellular space] <=> Ethanesulfonate [periplasm] | several | - | contig00006_237 or contig00020_30 | -
ETOHtex: Ethanol transport via diffusion (extracellular to periplasm) | Ethanol [extracellular space] <=> Ethanol [periplasm] | several | - | contig00006_237 or contig00020_30 | -
FE2tex: Iron (II) transport via diffusion (extracellular to periplasm) | Fe2+ [extracellular space] <=> Fe2+ [periplasm] | several | - | contig00006_237 or contig00020_30 | -
FORtex: Formate transport via diffusion (extracellular to periplasm) | Formate [extracellular space] <=> Formate [periplasm] | several | - | contig00006_237 or contig00020_30 | -
G3PCtex: Glycero-3-phosphocholine transport via diffusion (extracellular to periplasm) | Sn-Glycero-3-phosphocholine [extracellular space] <=> Sn-Glycero-3-phosphocholine [periplasm] | several | - | - | -
G3PStex: Glycerophosphserine transport via diffusion (extracellular to periplasm) | Glycerophosphoserine [extracellular space] <=> Glycerophosphoserine [periplasm] | several | - | - | -
GALTtex: Galactitol transport via diffusion (extracellular to periplasm) | Galactitol [extracellular space] <=> Galactitol [periplasm] | several | - | - | -
GALURtex: D-galacturonate transport via diffusion (extracellular to periplasm) | D-Galacturonate [extracellular space] <=> D-Galacturonate [periplasm] | several | - | contig00006_237 or contig00020_30 | -
GLCURtex: D-glucuronat transport via diffusion (extracellular to periplasm) | D-Glucuronate [extracellular space] <=> D-Glucuronate [periplasm] | several | - | contig00006_237 or contig00020_30 | -
GLNtex: L-glutamine transport via diffusion (extracellular to periplasm) | L-Glutamine [extracellular space] <=> L-Glutamine [periplasm] | several | - | - | -
GLYBtex: Glycine betaine transport via diffusion (extracellular to periplasm) | Glycine betaine [extracellular space] <=> Glycine betaine [periplasm] | several | - | - | -
GLYCtex: Glycerol transport via diffusion (extracellular to periplasm) | Glycerol [extracellular space] <=> Glycerol [periplasm] | several | - | contig00006_237 or contig00020_30 | -
GSNtex: Guanosine transport via diffusion (extracellular to periplasm) | Guanosine [extracellular space] <=> Guanosine [periplasm] | several | - | - | -
H2Otex: H2O transport via diffusion (extracellular to periplasm) | H2O [extracellular space] <=> H2O [periplasm] | several | - | contig00006_237 or contig00020_30 (can also be spontaneous) | -
H2tex: Hydrogen transport via diffusion (extracellular to periplasm) | Hydrogen [extracellular space] <=> Hydrogen [periplasm] | several | - | contig00006_237 or contig00020_30 | -
HYXNtex: Hypoxanthine transport via diffusion (extracellular to periplasm) | Hypoxanthine [extracellular space] <=> Hypoxanthine [periplasm] | several | - | contig00006_237 or contig00020_30 | -
Htex: Proton transport via diffusion (extracellular to periplasm) | H+ [extracellular space] <=> H+ [periplasm] | several | - | contig00006_237 or contig00020_30 | -
ILEtex: L-isoleucine transport via diffusion (extracellular to periplasm) | L-Isoleucine [extracellular space] <=> L-Isoleucine [periplasm] | several | - | contig00006_237 or contig00020_30 | -
ISETACtex: Isethionate transport via diffusion (extracellular to periplasm) | Isethionic acid [extracellular space] <=> Isethionic acid [periplasm] | several | - | contig00006_237 or contig00020_30 | -
Ktex: Potassium transport via diffusion (extracellular to periplasm) | Potassium [extracellular space] <=> Potassium [periplasm] | several | - | contig00006_237 or contig00020_30 | -
LALALGLUtex: L-alanyl-L-glutamate transport via diffusion (extracellular to periplasm) | L-alanine-L-glutamate [extracellular space] <=> L-alanine-L-glutamate [periplasm] | several | - | - | -
LEUtex: L-leucine transport via diffusion (extracellular to periplasm) | L-Leucine [extracellular space] <=> L-Leucine [periplasm] | several | - | contig00006_237 or contig00020_30 | -
LYStex: L-lysine transport via diffusion (extracellular to periplasm) | L-Lysine [extracellular space] <=> L-Lysine [periplasm] | several | - | contig00006_237 or contig00020_30 | -
MANGLYCtex: 2-O-alpha-mannosyl-D-glycerate transport via diffusion (extracellular to periplasm) | 2(alpha-D-Mannosyl)-D-glycerate [extracellular space] <=> 2(alpha-D-Mannosyl)-D-glycerate [periplasm] | several | - | - | -
MEOHtex: Methanol transport via diffusion (extracellular to periplasm) | Methanol [extracellular space] <=> Methanol [periplasm] | several | - | contig00006_237 or contig00020_30 (can also be spontaneous) | -
METDtex: D-methionine transport via diffusion (extracellular to periplasm) | D-Methionine [extracellular space] <=> D-Methionine [periplasm] | several | - | - | -
METtex: L-methionine transport via diffusion (extracellular to periplasm) | L-Methionine [extracellular space] <=> L-Methionine [periplasm] | several | - | - | -
MG2tex: Magnesium (Mg+2) transport via diffusion (extracellular to periplasm) | Magnesium [extracellular space] <=> Magnesium [periplasm] | several | - | contig00006_237 or contig00020_30 | -
MNtex: Manganese (Mn+2) transport via diffusion (extracellular to periplasm) | Manganese [extracellular space] <=> Manganese [periplasm] | several | - | contig00006_237 or contig00020_30 | -
MOBDtex: Molybdate transport via diffusion (extracellular to periplasm) | Molybdate [extracellular space] <=> Molybdate [periplasm] | several | - | contig00006_237 or contig00020_30 | -
MSO3tex: Methanesulfonate transport via diffusion (extracellular to periplasm) | Methanesulfonate [extracellular space] <=> Methanesulfonate [periplasm] | several | - | contig00006_237 or contig00020_30 | -
NAtex: Sodium transport via diffusion (extracellular to periplasm) | Sodium [extracellular space] <=> Sodium [periplasm] | several | - | contig00006_237 or contig00020_30 | -
NH4tex: Ammonia transport via diffusion (extracellular to periplasm) | Ammonium [extracellular space] <=> Ammonium [periplasm] | several | - | contig00006_237 or contig00020_30 (can also be spontaneous) | -
NI2tex: Nickel transport via diffusion (extracellular to periplasm) | Nickel [extracellular space] <=> Nickel [periplasm] | several | - | contig00006_237 or contig00020_30 | -
NO2tex: Nitrite transport via diffusion (extracellular to periplasm) | Nitrite [extracellular space] <=> Nitrite [periplasm] | several | - | contig00006_237 or contig00020_30 | -
NO3tex: Nitrate transport via diffusion (extracellular to periplasm) | Nitrate [extracellular space] <=> Nitrate [periplasm] | several | - | contig00006_237 or contig00020_30 | -
O2tex: Oxygen transport via diffusion (extracellular to periplasm) | O2 [extracellular space] <=> O2 [periplasm] | several | - | none (spontaneous) | -
ORNtex: Ornithine transport via diffusion (extracellular to periplasm) | Ornithine [extracellular space] <=> Ornithine [periplasm] | several | - | - | -
PHEtex: L-phenylalanine transport via diffusion (extracellular to periplasm) | L-Phenylalanine [extracellular space] <=> L-Phenylalanine [periplasm] | several | - | - | -
PItex: Phosphate transport via diffusion (extracellular to periplasm) | Phosphate [extracellular space] <=> Phosphate [periplasm] | several | - | contig00006_237 or contig00020_30 | -
PPAtex: Propionate transport via diffusion | Propionate (n-C3:0) [extracellular space] <=> Propionate (n-C3:0) [periplasm] | several | - | contig00006_237 or contig00020_30 | -
PROGLYtex: L-Prolinylglycine transport via diffusion (extracellular to periplasm) | L-Prolinylglycine [extracellular space] <=> L-Prolinylglycine [periplasm] | several | - | - | -
PTRCtex: Putrescine transport via diffusion (extracellular to periplasm) | Putrescine [extracellular space] <=> Putrescine [periplasm] | several | - | - | -
PYRtex: Pyruvate transport via diffusion (extracellular to periplasm) | Pyruvate [extracellular space] <=> Pyruvate [periplasm] | several | - | contig00006_237 or contig00020_30 | -
RAFFtex: Raffinose transport transport via diffusion extracellular to periplasm | Raffinose [extracellular space] <=> Raffinose [periplasm] | several | - | - | -
RIBtex: Ribose transport via diffusion (extracellular to periplasm) | D-Ribose [extracellular space] <=> D-Ribose [periplasm] | several | - | - | -
SBTtex: D-sorbitol transport via diffusion (extracellular to periplasm) | D-Sorbitol [extracellular space] <=> D-Sorbitol [periplasm] | several | - | - | -
SERtex: L-serine transport via diffusion (extracellular to periplasm) | L-Serine [extracellular space] <=> L-Serine [periplasm] | several | - | - | -
SO3tex: Sulfite transport via diffusion (extracellular to periplasm) | Sulfite [extracellular space] <=> Sulfite [periplasm] | several | - | contig00006_237 or contig00020_30 | -
SO4tex: Sulfate transport via diffusion (extracellular to periplasm) | Sulfate [extracellular space] <=> Sulfate [periplasm] | several | - | contig00006_237 or contig00020_30 | -
SULFACtex: Sulfoaceate transport via diffusion (extracellular to periplasm) | Sulfoacetate [extracellular space] <=> Sulfoacetate [periplasm] | several | - | contig00006_237 or contig00020_30 | -
TAURtex: Taurine transport via diffusion (extracellular to periplasm) | Taurine [extracellular space] <=> Taurine [periplasm] | several | - | contig00006_237 or contig00020_30 | -
THMtex: Thiamine transport via diffusion (extracellular to periplasm) | Thiamin [extracellular space] <=> Thiamin [periplasm] | several | - | - | -
THRtex: L-threonine transport via diffusion (extracellular to periplasm) | L-Threonine [extracellular space] <=> L-Threonine [periplasm] | several | - | - | -
TRPtex: L-tryptophan transport via diffusion (extracellular to periplasm) | L-Tryptophan [extracellular space] <=> L-Tryptophan [periplasm] | several | - | - | -
TSULtex: Thiosulfate transport via diffusion (extracellular to periplasm) | Thiosulfate [extracellular space] <=> Thiosulfate [periplasm] | several | - | contig00006_237 or contig00020_30 | -
TYRtex: L-tyrosine transport via diffusion (extracellular to periplasm) | L-Tyrosine [extracellular space] <=> L-Tyrosine [periplasm] | several | - | - | -
VALtex: L-valine transport via diffusion (extracellular to periplasm) | L-Valine [extracellular space] <=> L-Valine [periplasm] | several | - | contig00006_237 or contig00020_30 | -
Zn2tex: Zinc (Zn+2) transport via diffusion (extracellular to periplasm) | Zinc [extracellular space] <=> Zinc [periplasm] | several | - | contig00006_237 or contig00020_30 | -

Genes: contig00006_237, contig00020_30